Valine, leucine and isoleucine biosynthesis in Carboxydothermus hydrogenoformans (strain Z-2901 / DSM 6008)
Subsystem of Path2Models BMID000000141550, a genome-scale metabolic model of Carboxydothermus hydrogenoformans (strain Z-2901 / DSM 6008). It holds 24 reactions and 30 genes.
The model assigns no subsystems; reactions are grouped by the KEGG pathway of their KEGG reaction, so a group may be only a fragment of its pathway. Arrows are two-way because the pipeline did not curate directions.

1. R03898, EC 4.2.1.35
   H2O + citraconate(2-) <-> D-erythro-3-methylmalate(2-)  (intracellular)
   Genes: CHY_0522 or CHY_0523

2. (2R,3S)-3-methylmalate:NAD+ oxidoreductase, EC 1.1.1.85, 1.1.1.n5
   NADH(2-) + CO(2) + 2-oxobutanoate <-> D-erythro-3-methylmalate(2-) + NAD(+)  (intracellular)
   Genes: CHY_0524

3. L-leucine:NAD+ oxidoreductase (deaminating), EC 1.4.1.9
   H(+) + NADH(2-) + NH4(+) + 4-methyl-2-oxopentanoate <-> L-leucine zwitterion + H2O + NAD(+)  (intracellular)
   Genes: CHY_0579 or CHY_0515 or MetaCyc_GJCN_579_MONOMER

4. L-Leucine:2-oxoglutarate aminotransferase, EC 2.6.1.42, 2.6.1.6, 2.6.1.67
   4-methyl-2-oxopentanoate + L-glutamate <-> L-leucine zwitterion + 2-oxoglutarate  (intracellular)
   Genes: CHY_0515 or CHY_0579 or MetaCyc_GJCN_516_MONOMER

5. L-Valine:2-oxoglutarate aminotransferase, EC 2.6.1.42, 2.6.1.6
   3-methyl-2-oxobutanoate + L-glutamate <-> L-valine zwitterion + 2-oxoglutarate  (intracellular)
   Genes: CHY_0515 or CHY_0579 or MetaCyc_GJCN_516_MONOMER

6. L-Isoleucine:2-oxoglutarate aminotransferase, EC 2.6.1.42, 2.6.1.67
   2-oxoglutarate + L-isoleucine zwitterion <-> (S)-3-methyl-2-oxovalerate + L-glutamate  (intracellular)
   Genes: CHY_0515 or CHY_0579 or MetaCyc_GJCN_516_MONOMER

7. (R)-2,3-Dihydroxy-3-methylpentanoate hydro-lyase, EC 4.2.1.9
   H2O + (S)-3-methyl-2-oxovalerate <-> (2R,3R)-2,3-dihydroxy-3-methylpentanoate  (intracellular)
   Genes: CHY_0516 or MetaCyc_GJCN_517_MONOMER

8. (R)-2,3-Dihydroxy-3-methylpentanoate:NADP+ oxidoreductase (isomerizing), EC 1.1.1.86
   H(+) + (R)-3-hydroxy-3-methyl-2-oxopentanoate + NADPH <-> (2R,3R)-2,3-dihydroxy-3-methylpentanoate + NADP(+)  (intracellular)
   Genes: CHY_0519

9. (R)-2,3-Dihydroxy-3-methylbutanoate:NADP+ oxidoreductase (isomerizing), EC 1.1.1.86
   H(+) + 3-hydroxy-3-methyl-2-oxobutanoate + NADPH <-> NADP(+) + 2,3-dihydroxy-3-methylbutanoate  (intracellular)
   Genes: CHY_0519

10. 2,3-Dihydroxy-3-methylbutanoate hydro-lyase, EC 4.2.1.9
   2,3-dihydroxy-3-methylbutanoate <-> H2O + 3-methyl-2-oxobutanoate  (intracellular)
   Genes: CHY_0516 or MetaCyc_GJCN_517_MONOMER

11. acetyl-CoA:3-methyl-2-oxobutanoate C-acetyltransferase (thioester-hydrolysing, carboxymethyl-forming), EC 2.3.3.13, 4.1.3.12
   H2O + acetyl-CoA(4-) + 3-methyl-2-oxobutanoate <-> H(+) + CoA + (2S)-2-isopropylmalate(2-)  (intracellular)
   Genes: CHY_0521 or CHY_0525 or MetaCyc_GJCN_522_MONOMER

12. 2-Isopropylmalate hydro-lyase, EC 4.2.1.33
   (2S)-2-isopropylmalate(2-) <-> 2-isopropylmaleate(2-) + H2O  (intracellular)
   Genes: CHY_0522 or CHY_0523 or MetaCyc_GJCN_1104_MONOMER or MetaCyc_GJCN_1105_MONOMER or MetaCyc_GJCN_523_MONOMER or MetaCyc_GJCN_524_MONOMER

13. 3-Isopropylmalate hydro-lyase, EC 4.2.1.33
   (2R,3S)-3-isopropylmalate(2-) <-> 2-isopropylmaleate(2-) + H2O  (intracellular)
   Genes: CHY_0522 or CHY_0523 or MetaCyc_GJCN_1104_MONOMER or MetaCyc_GJCN_1105_MONOMER or MetaCyc_GJCN_523_MONOMER or MetaCyc_GJCN_524_MONOMER

14. L-Valine:NAD+ oxidoreductase(deaminating), EC 1.4.1.23, 1.4.1.9
   H(+) + NADH(2-) + NH4(+) + 3-methyl-2-oxobutanoate <-> L-valine zwitterion + H2O + NAD(+)  (intracellular)
   Genes: CHY_0579 or CHY_0515

15. 3-Isopropylmalate:NAD+ oxidoreductase, EC 1.1.1.85
   H(+) + NADH(2-) + (2S)-2-isopropyl-3-oxosuccinate(2-) <-> NAD(+) + (2R,3S)-3-isopropylmalate(2-)  (intracellular)
   Genes: CHY_0524 or MetaCyc_GJCN_525_MONOMER

16. L-Isoleucine:NAD+ oxidoreductase(deaminating), EC 1.4.1.9
   H2O + L-isoleucine zwitterion + NAD(+) <-> H(+) + NADH(2-) + NH4(+) + (S)-3-methyl-2-oxovalerate  (intracellular)
   Genes: CHY_0579 or CHY_0515

17. L-threonine ammonia-lyase (2-oxobutanoate-forming), EC 4.3.1.19
   NH4(+) + 2-oxobutanoate <-> L-threonine zwitterion  (intracellular)
   Genes: CHY_0191 or CHY_2459 or MetaCyc_GJCN_192_MONOMER or MetaCyc_GJCN_2458_MONOMER

18. L-Valine:pyruvate aminotransferase, EC 2.6.1.66
   3-methyl-2-oxobutanoate + L-alanine zwitterion <-> L-valine zwitterion + pyruvate  (intracellular)
   Genes: CHY_0515 or CHY_0579

19. pyruvate:2-oxobutanoate acetaldehydetransferase (decarboxylating), EC 2.2.1.6, 4.1.3.18
   H(+) + 2-oxobutanoate + pyruvate <-> (S)-2-hydroxy-2-ethyl-3-oxobutanoate + CO(2)  (intracellular)
   Genes: CHY_0517 or CHY_0518 or CHY_0520 or CHY_1594 or MetaCyc_GJCN_518_MONOMER or MetaCyc_GJCN_519_MONOMER or MetaCyc_GJCN_521_MONOMER or MetaCyc_GJCN_1593_MONOMER

20. (S)-2-Aceto-2-hydroxybutanoate:NADP+ oxidoreductase (isomerizing), EC 1.1.1.86, 5.4.99.3
   (S)-2-hydroxy-2-ethyl-3-oxobutanoate <-> (R)-3-hydroxy-3-methyl-2-oxopentanoate  (intracellular)
   Genes: CHY_0519

21. pyruvate:pyruvate acetaldehydetransferase (decarboxylating), EC 2.2.1.6, 4.1.3.18
   H(+) + 2 pyruvate <-> CO(2) + 2-acetyllactate  (intracellular)
   Genes: CHY_0517 or CHY_0518 or CHY_0520 or CHY_1594 or MetaCyc_GJCN_518_MONOMER or MetaCyc_GJCN_519_MONOMER or MetaCyc_GJCN_521_MONOMER or MetaCyc_GJCN_1593_MONOMER

22. 2-Acetolactate methylmutase, EC 1.1.1.86, 5.4.99.3
   3-hydroxy-3-methyl-2-oxobutanoate <-> 2-acetyllactate  (intracellular)
   Genes: CHY_0519

23. R01652, EC 1.1.1.85
   H(+) + (2S)-2-isopropyl-3-oxosuccinate(2-) <-> CO(2) + 4-methyl-2-oxopentanoate  (intracellular)
   Genes: CHY_0524

24. (R)-2-Methylmalate hydro-lyase, EC 4.2.1.35
   H2O + citraconate(2-) <-> D-citramalate(2-)  (intracellular)
   Genes: CHY_0522 or CHY_0523